Glycerophospholipid metabolism in Clostridium massilioamazoniensis ND2 (part 1 of 2)
Subsystem of AGORA2 Clostridium massilioamazoniensis ND2, a genome-scale metabolic model of Clostridium massilioamazoniensis ND2, version 2.01. It holds 182 reactions and 20 genes.

reaction | equation | compartment | EC | gene rule | PMID
14-methyl-hexa-decanoyl-ACP[acyl-carrier-protein] transferase | 14-methyl-hexa-decanoyl-ACP + CoA ⇌ acyl carrier protein + fa12coa,Anteiso-C17:0 CoA Anteisoheptadecanoyl-CoA | cytosol | 2.3.1.180 | Clostridium_massilioamazoniensis_ND2.RAST.CDS.2090 | -
2-methylbutanoyl-CoA[acyl-carrier-protein] transferase | 2-methylbutanoyl-CoA(4-) + acyl carrier protein ⇌ 2-methylbutanoyl-ACP,2-methylbutyryl-ACP + CoA | cytosol | 2.3.1.180 | Clostridium_massilioamazoniensis_ND2.RAST.CDS.2090 | -
12-methyl-tetra-decanoyl-ACP[acyl-carrier-protein] transferase | 12-methyl-tetra-decanoyl-ACP + CoA ⇌ acyl carrier protein + fa4coa,Anteiso-C15:0 CoA Anteisopentadecanoyl-CoA | cytosol | 2.3.1.180 | Clostridium_massilioamazoniensis_ND2.RAST.CDS.2090 | -
2-methylpropionyl-CoA[acyl-carrier-protein] transferase | acyl carrier protein + isobutyryl-CoA(4-) ⇌ 2-methylpropionyl-ACP,isobutyryl-ACP + CoA | cytosol | 2.3.1.180 | Clostridium_massilioamazoniensis_ND2.RAST.CDS.2090 | -
14-methyl-pentadecanoyl-ACP[acyl-carrier-protein] transferase | 14-methyl-pentadecanoyl-ACP + CoA ⇌ acyl carrier protein + fa6coa,Iso-C16:0 CoA Isohexadecanoyl-CoA | cytosol | 2.3.1.180 | Clostridium_massilioamazoniensis_ND2.RAST.CDS.2090 | -
15-methyl-hexa-decanoyl-ACP[acyl-carrier-protein] transferase | 15-methyl-hexa-decanoyl-ACP + CoA ⇌ acyl carrier protein + fa11coa, Iso-C17:0 CoA Isoheptadecanoyl-CoA | cytosol | 2.3.1.180 | Clostridium_massilioamazoniensis_ND2.RAST.CDS.2090 | -
13-methyl-tetra-decanoyl-ACP[acyl-carrier-protein] transferase | 13-methyl-tetra-decanoyl-ACP + CoA ⇌ acyl carrier protein + fa3coa,Iso-C15:0 CoA Isopentadecanoyl-CoA | cytosol | 2.3.1.180 | Clostridium_massilioamazoniensis_ND2.RAST.CDS.2090 | -
12-methyl-tridecanoyl-ACP[acyl-carrier-protein] transferase | 12-methyl-tridecanoyl-ACP + CoA ⇌ acyl carrier protein + fa1coa,Iso-C14:0 CoA Isotetradecanoyl-CoA | cytosol | 2.3.1.180 | Clostridium_massilioamazoniensis_ND2.RAST.CDS.2090 | -
3-methylbutanoyl-CoA[acyl-carrier-protein] transferase | acyl carrier protein + Isovaleryl-CoA ⇌ 3-methylbutanoyl-ACP,isovaleryl-ACP + CoA | cytosol | 2.3.1.180 | Clostridium_massilioamazoniensis_ND2.RAST.CDS.2090 | -
hexadecanoyl-ACP[acyl-carrier-protein] transferase | CoA + Palmitoyl-ACP (n-C16:0ACP) ⇌ acyl carrier protein + Palmitoyl-CoA (n-C16:0CoA) | cytosol | 2.3.1.180 | Clostridium_massilioamazoniensis_ND2.RAST.CDS.2090 | -
stearyl-ACP[acyl-carrier-protein] transferase | CoA + Octadecanoyl-ACP (n-C18:0ACP) ⇌ acyl carrier protein + Stearoyl-CoA (n-C18:0CoA) | cytosol | 2.3.1.180 | Clostridium_massilioamazoniensis_ND2.RAST.CDS.2090 | -
tetradecanoyl-ACP[acyl-carrier-protein] transferase | CoA + Myristoyl-ACP (n-C14:0ACP) ⇌ acyl carrier protein + Tetradecanoyl-CoA (n-C14:0CoA) | cytosol | 2.3.1.180 | Clostridium_massilioamazoniensis_ND2.RAST.CDS.2090 | -
myristoyl-1-acylglycerol-3-phosphate O-acyltransferase | 1-tetradecanoyl-sn-glycerol 3-phosphate + Tetradecanoyl-CoA (n-C14:0CoA) → CoA + 1,2-ditetradecanoyl-sn-glycerol 3-phosphate | cytosol | 2.3.1.51 | Clostridium_massilioamazoniensis_ND2.RAST.CDS.1667 or Clostridium_massilioamazoniensis_ND2.RAST.CDS.2162 or Clostridium_massilioamazoniensis_ND2.RAST.CDS.1137 | -
CDP-diacylglycerol synthetase (n-C14:0) | CTP + H+ + 1,2-ditetradecanoyl-sn-glycerol 3-phosphate → CDP-1,2-ditetradecanoylglycerol + Diphosphate | cytosol | 2.7.7.41 | Clostridium_massilioamazoniensis_ND2.RAST.CDS.2305 | -
Phosphatidylglycerol synthase (n-C14:0) | CDP-1,2-ditetradecanoylglycerol + Glycerol 3-phosphate → CMP + H+ + Phosphatidylglycerophosphate (ditetradecanoyl, n-C14:0) | cytosol | 2.7.8.5 | Clostridium_massilioamazoniensis_ND2.RAST.CDS.2284 | -
phosphatidylglycerol phosphate phosphatase (n-C14:0) | H2O + Phosphatidylglycerophosphate (ditetradecanoyl, n-C14:0) → Phosphatidylglycerol (ditetradecanoyl, n-C14:0) + phosphate | cytosol | 3.1.3.27 | Clostridium_massilioamazoniensis_ND2.RAST.CDS.1017 or Clostridium_massilioamazoniensis_ND2.RAST.CDS.2967 | -
myristoyl-cardiolipin synthase | 2 Phosphatidylglycerol (ditetradecanoyl, n-C14:0) ⇌ cardiolipin (tetratetradecanoyl, n-C14:0) + Glycerol | cytosol | 2.7.8.- | Clostridium_massilioamazoniensis_ND2.RAST.CDS.2127 or Clostridium_massilioamazoniensis_ND2.RAST.CDS.885 | -
palmitoyl-cardiolipin synthase | 2 Phosphatidylglycerol (dihexadecanoyl, n-C16:0) ⇌ cardiolipin (tetrahexadecanoyl, n-C16:0) + Glycerol | cytosol | 2.7.8.- | Clostridium_massilioamazoniensis_ND2.RAST.CDS.2127 or Clostridium_massilioamazoniensis_ND2.RAST.CDS.885 | -
stearoyl-cardiolipin synthase | 2 Phosphatidylglycerol (dioctadecanoyl, n-C18:0) ⇌ cardiolipin (tetraoctadecanoyl, n-C18:0) + Glycerol | cytosol | 2.7.8.- | Clostridium_massilioamazoniensis_ND2.RAST.CDS.885 or Clostridium_massilioamazoniensis_ND2.RAST.CDS.2127 | -
anteisopentadecanoyl-cardiolipin synthase | 2 Phosphatidylglycerol (12-methyl-tetradecanoyl, anteiso-C15) ⇌ cardiolipin (12-methyl-tetradecanoyl, anteiso-C15) + Glycerol | cytosol | 2.7.8.- | Clostridium_massilioamazoniensis_ND2.RAST.CDS.885 or Clostridium_massilioamazoniensis_ND2.RAST.CDS.2127 | -
anteisoheptadecanoyl-cardiolipin synthase | 2 Phosphatidylglycerol (14-methyl-hexadecanoyl, anteiso-C17) ⇌ cardiolipin (14-methyl-hexadecanoyl, anteiso-C17) + Glycerol | cytosol | 2.7.8.- | Clostridium_massilioamazoniensis_ND2.RAST.CDS.2127 or Clostridium_massilioamazoniensis_ND2.RAST.CDS.885 | -
isotetradecanoyl-cardiolipin synthase | 2 Phosphatidylglycerol (12-methyltridecanoyl, iso-C14) ⇌ cardiolipin (12-methyl-tridecanoyl, iso-C14) + Glycerol | cytosol | 2.7.8.- | Clostridium_massilioamazoniensis_ND2.RAST.CDS.885 or Clostridium_massilioamazoniensis_ND2.RAST.CDS.2127 | -
isopentadecanoyl-cardiolipin synthase | 2 Phosphatidylglycerol (13-methyltetradecanoyl, iso-C15) ⇌ cardiolipin (13-methyl-tetradecanoyl, iso-C15) + Glycerol | cytosol | 2.7.8.- | Clostridium_massilioamazoniensis_ND2.RAST.CDS.885 or Clostridium_massilioamazoniensis_ND2.RAST.CDS.2127 | -
isohexadecanoyl-cardiolipin synthase | 2 Phosphatidylglycerol (14-methylpentadecanoyl, iso-C16) ⇌ cardiolipin (14-methyl-pentadecanoyl, iso-C16) + Glycerol | cytosol | 2.7.8.- | Clostridium_massilioamazoniensis_ND2.RAST.CDS.2127 or Clostridium_massilioamazoniensis_ND2.RAST.CDS.885 | -
isoheptadecanoyl-cardiolipin synthase | 2 Phosphatidylglycerol (15-methyl-hexadecanoyl, iso-C17) ⇌ cardiolipin (15-methyl-hexadecanoyl, iso-C17) + Glycerol | cytosol | 2.7.8.- | Clostridium_massilioamazoniensis_ND2.RAST.CDS.885 or Clostridium_massilioamazoniensis_ND2.RAST.CDS.2127 | -
Glycerol Kinase | ATP + Glycerol → ADP + Glycerol 3-phosphate + H+ | cytosol | 2.7.1.30 | Clostridium_massilioamazoniensis_ND2.RAST.CDS.871 | -
glycerol-3-phosphate acyltransferase (C12:0) | Dodecanoyl-ACP (n-C12:0ACP) + Glycerol 3-phosphate → 1-acyl-sn-glycerol 3-phosphate(2-) + acyl carrier protein | cytosol | 2.3.1.15 | unknown gene and Clostridium_massilioamazoniensis_ND2.RAST.CDS.2331 | -
1-tetradecanoyl-sn-glycerol 3-phosphate O-acyltransferase (n-C12:0) | 1-acyl-sn-glycerol 3-phosphate(2-) + Dodecanoyl-ACP (n-C12:0ACP) → acyl carrier protein + 1,2-didodecanoyl-sn-glycerol 3-phosphate | cytosol | 2.3.1.51 | Clostridium_massilioamazoniensis_ND2.RAST.CDS.1137 or Clostridium_massilioamazoniensis_ND2.RAST.CDS.1667 or Clostridium_massilioamazoniensis_ND2.RAST.CDS.2162 | -
CDP-diacylglycerol synthetase (n-C12:0) | CTP + H+ + 1,2-didodecanoyl-sn-glycerol 3-phosphate → CDP-1,2-didodecanoylglycerol + Diphosphate | cytosol | 2.7.7.41 | Clostridium_massilioamazoniensis_ND2.RAST.CDS.2305 | -
Phosphatidylglycerol synthase (n-C12:0) | CDP-1,2-didodecanoylglycerol + Glycerol 3-phosphate → CMP + H+ + Phosphatidylglycerophosphate (didodecanoyl, n-C12:0) | cytosol | 2.7.8.5 | Clostridium_massilioamazoniensis_ND2.RAST.CDS.2284 | -
phosphatidylglycerol phosphate phosphatase (n-C14:0) | H2O + Phosphatidylglycerophosphate (didodecanoyl, n-C12:0) → Phosphatidylglycerol (didodecanoyl, n-C12:0) + phosphate | cytosol | 3.1.3.27 | Clostridium_massilioamazoniensis_ND2.RAST.CDS.1017 or Clostridium_massilioamazoniensis_ND2.RAST.CDS.2967 | -
Phosphatidylserine syntase (n-C12:0) | CDP-1,2-didodecanoylglycerol + L-serine → CMP + H+ + phosphatidylserine (didodecanoyl, n-C12:0) | cytosol | 2.7.8.8 | Clostridium_massilioamazoniensis_ND2.RAST.CDS.1660 | -
Phosphatidylserine decarboxylase (n-C12:0) | H+ + phosphatidylserine (didodecanoyl, n-C12:0) → CO2 + phosphatidylethanolamine (didodecanoyl, n-C12:0) | cytosol | 4.1.1.65 | Clostridium_massilioamazoniensis_ND2.RAST.CDS.3457 | -
Lysophospholipase L1 (2-acylglycerophosphotidate, n-C12:0) | 1-acyl-sn-glycerol 3-phosphate(2-) + H2O → laurate + Glycerol 3-phosphate + H+ | cytosol | 3.1.1.5 | Clostridium_massilioamazoniensis_ND2.RAST.CDS.1032 or Clostridium_massilioamazoniensis_ND2.RAST.CDS.1212 | -
glycerol-3-phosphate acyltransferase (C14:0) | Glycerol 3-phosphate + Myristoyl-ACP (n-C14:0ACP) → 1-tetradecanoyl-sn-glycerol 3-phosphate + acyl carrier protein | cytosol | 2.3.1.15 | Clostridium_massilioamazoniensis_ND2.RAST.CDS.2331 and unknown gene | -
1-tetradecanoyl-sn-glycerol 3-phosphate O-acyltransferase (n-C14:0) | 1-tetradecanoyl-sn-glycerol 3-phosphate + Myristoyl-ACP (n-C14:0ACP) → acyl carrier protein + 1,2-ditetradecanoyl-sn-glycerol 3-phosphate | cytosol | 2.3.1.51 | Clostridium_massilioamazoniensis_ND2.RAST.CDS.1137 or Clostridium_massilioamazoniensis_ND2.RAST.CDS.1667 or Clostridium_massilioamazoniensis_ND2.RAST.CDS.2162 | -
Lysophospholipase L1 (2-acylglycerophosphotidate, n-C14:0) | 1-tetradecanoyl-sn-glycerol 3-phosphate + H2O → Glycerol 3-phosphate + H+ + tetradecanoate (n-C14:0) | cytosol | 3.1.1.5 | Clostridium_massilioamazoniensis_ND2.RAST.CDS.1032 or Clostridium_massilioamazoniensis_ND2.RAST.CDS.1212 | -
glycerol-3-phosphate acyltransferase (C14:1) | Glycerol 3-phosphate + cis-tetradec-7-enoyl-[acyl-carrier protein] (n-C14:1) → 1-tetradec-7-enoyl-sn-glycerol 3-phosphate + acyl carrier protein | cytosol | 2.3.1.15 | unknown gene and Clostridium_massilioamazoniensis_ND2.RAST.CDS.2331 | -
1-tetradec-7-enoyl-sn-glycerol 3-phosphate O-acyltransferase (n-C14:1) | 1-tetradec-7-enoyl-sn-glycerol 3-phosphate + cis-tetradec-7-enoyl-[acyl-carrier protein] (n-C14:1) → acyl carrier protein + 1,2-ditetradec-7-enoyl-sn-glycerol 3-phosphate | cytosol | 2.3.1.51 | Clostridium_massilioamazoniensis_ND2.RAST.CDS.1137 or Clostridium_massilioamazoniensis_ND2.RAST.CDS.1667 or Clostridium_massilioamazoniensis_ND2.RAST.CDS.2162 | -
CDP-diacylglycerol synthetase (n-C14:1) | CTP + H+ + 1,2-ditetradec-7-enoyl-sn-glycerol 3-phosphate → CDP-1,2-ditetradec-7-enoylglycerol + Diphosphate | cytosol | 2.7.7.41 | Clostridium_massilioamazoniensis_ND2.RAST.CDS.2305 | -
Phosphatidylglycerol synthase (n-C14:1) | CDP-1,2-ditetradec-7-enoylglycerol + Glycerol 3-phosphate → CMP + H+ + Phosphatidylglycerophosphate (ditetradec-7-enoyl, n-C14:1) | cytosol | 2.7.8.5 | Clostridium_massilioamazoniensis_ND2.RAST.CDS.2284 | -
phosphatidylglycerol phosphate phosphatase (n-C14:1) | H2O + Phosphatidylglycerophosphate (ditetradec-7-enoyl, n-C14:1) → Phosphatidylglycerol (ditetradec-7-enoyl, n-C14:1) + phosphate | cytosol | 3.1.3.27 | Clostridium_massilioamazoniensis_ND2.RAST.CDS.1017 or Clostridium_massilioamazoniensis_ND2.RAST.CDS.2967 | -
Phosphatidylserine syntase (n-C14:1) | CDP-1,2-ditetradec-7-enoylglycerol + L-serine → CMP + H+ + phosphatidylserine (ditetradec-7-enoyl, n-C14:1) | cytosol | 2.7.8.8 | Clostridium_massilioamazoniensis_ND2.RAST.CDS.1660 | -
Phosphatidylserine decarboxylase (n-C14:1) | H+ + phosphatidylserine (ditetradec-7-enoyl, n-C14:1) → CO2 + phosphatidylethanolamine (ditetradec-7-enoyl, n-C14:1) | cytosol | 4.1.1.65 | Clostridium_massilioamazoniensis_ND2.RAST.CDS.3457 | -
Lysophospholipase L1 (2-acylglycerophosphotidate, n-C14:1) | 1-tetradec-7-enoyl-sn-glycerol 3-phosphate + H2O → Glycerol 3-phosphate + H+ + tetradecenoate (n-C14:1) | cytosol | 3.1.1.5 | Clostridium_massilioamazoniensis_ND2.RAST.CDS.1032 or Clostridium_massilioamazoniensis_ND2.RAST.CDS.1212 | -
glycerol-3-phosphate acyltransferase (C16:0) | Glycerol 3-phosphate + Palmitoyl-ACP (n-C16:0ACP) → 1-hexadecanoyl-sn-glycerol 3-phosphate + acyl carrier protein | cytosol | 2.3.1.15 | Clostridium_massilioamazoniensis_ND2.RAST.CDS.2331 and unknown gene | -
palmitoyl-1-acylglycerol-3-phosphate O-acyltransferase | 1-hexadecanoyl-sn-glycerol 3-phosphate + Palmitoyl-CoA (n-C16:0CoA) → CoA + 1,2-dihexadecanoyl-sn-glycerol 3-phosphate | cytosol | 2.3.1.51 | Clostridium_massilioamazoniensis_ND2.RAST.CDS.1137 or Clostridium_massilioamazoniensis_ND2.RAST.CDS.1667 or Clostridium_massilioamazoniensis_ND2.RAST.CDS.2162 | -
CDP-diacylglycerol synthetase (n-C16:0) | CTP + H+ + 1,2-dihexadecanoyl-sn-glycerol 3-phosphate → CDP-1,2-dihexadecanoylglycerol + Diphosphate | cytosol | 2.7.7.41 | Clostridium_massilioamazoniensis_ND2.RAST.CDS.2305 | -
Phosphatidylglycerol synthase (n-C16:0) | CDP-1,2-dihexadecanoylglycerol + Glycerol 3-phosphate → CMP + H+ + Phosphatidylglycerophosphate (dihexadecanoyl, n-C16:0) | cytosol | 2.7.8.5 | Clostridium_massilioamazoniensis_ND2.RAST.CDS.2284 | -
phosphatidylglycerol phosphate phosphatase (n-C16:0) | H2O + Phosphatidylglycerophosphate (dihexadecanoyl, n-C16:0) → Phosphatidylglycerol (dihexadecanoyl, n-C16:0) + phosphate | cytosol | 3.1.3.27 | Clostridium_massilioamazoniensis_ND2.RAST.CDS.2967 or Clostridium_massilioamazoniensis_ND2.RAST.CDS.1017 | -
Phosphatidylserine syntase (n-C16:0) | CDP-1,2-dihexadecanoylglycerol + L-serine → CMP + H+ + phosphatidylserine (dihexadecanoyl, n-C16:0) | cytosol | 2.7.8.8 | Clostridium_massilioamazoniensis_ND2.RAST.CDS.1660 | -
Phosphatidylserine decarboxylase (n-C16:0) | H+ + phosphatidylserine (dihexadecanoyl, n-C16:0) → CO2 + phosphatidylethanolamine (dihexadecanoyl, n-C16:0) | cytosol | 4.1.1.65 | Clostridium_massilioamazoniensis_ND2.RAST.CDS.3457 | -
1-hexadecanoyl-sn-glycerol 3-phosphate O-acyltransferase (n-C16:0) | 1-hexadecanoyl-sn-glycerol 3-phosphate + Palmitoyl-ACP (n-C16:0ACP) → acyl carrier protein + 1,2-dihexadecanoyl-sn-glycerol 3-phosphate | cytosol | 2.3.1.51 | Clostridium_massilioamazoniensis_ND2.RAST.CDS.1667 or Clostridium_massilioamazoniensis_ND2.RAST.CDS.2162 or Clostridium_massilioamazoniensis_ND2.RAST.CDS.1137 | -
Lysophospholipase L1 (2-acylglycerophosphotidate, n-C16:0) | 1-hexadecanoyl-sn-glycerol 3-phosphate + H2O → Glycerol 3-phosphate + H+ + Hexadecanoate (n-C16:0) | cytosol | 3.1.1.5 | Clostridium_massilioamazoniensis_ND2.RAST.CDS.1212 or Clostridium_massilioamazoniensis_ND2.RAST.CDS.1032 | -
glycerol-3-phosphate acyltransferase (C16:1) | Glycerol 3-phosphate + cis-hexadec-9-enoyl-[acyl-carrier protein] (n-C16:1) → 1-hexadec-9-enoyl-sn-glycerol 3-phosphate + acyl carrier protein | cytosol | 2.3.1.15 | Clostridium_massilioamazoniensis_ND2.RAST.CDS.2331 and unknown gene | -
1-hexadec-7-enoyl-sn-glycerol 3-phosphate O-acyltransferase (n-C16:1) | 1-hexadec-9-enoyl-sn-glycerol 3-phosphate + cis-hexadec-9-enoyl-[acyl-carrier protein] (n-C16:1) → acyl carrier protein + 1,2-dihexadec-9-enoyl-sn-glycerol 3-phosphate | cytosol | 2.3.1.51 | Clostridium_massilioamazoniensis_ND2.RAST.CDS.2162 or Clostridium_massilioamazoniensis_ND2.RAST.CDS.1667 or Clostridium_massilioamazoniensis_ND2.RAST.CDS.1137 | -
CDP-diacylglycerol synthetase (n-C16:1) | CTP + H+ + 1,2-dihexadec-9-enoyl-sn-glycerol 3-phosphate → CDP-1,2-dihexadec-9-enoylglycerol + Diphosphate | cytosol | 2.7.7.41 | Clostridium_massilioamazoniensis_ND2.RAST.CDS.2305 | -
Phosphatidylglycerol synthase (n-C16:1) | CDP-1,2-dihexadec-9-enoylglycerol + Glycerol 3-phosphate → CMP + H+ + Phosphatidylglycerophosphate (dihexadec-9-enoyl, n-C16:1) | cytosol | 2.7.8.5 | Clostridium_massilioamazoniensis_ND2.RAST.CDS.2284 | -
phosphatidylglycerol phosphate phosphatase (n-C16:1) | H2O + Phosphatidylglycerophosphate (dihexadec-9-enoyl, n-C16:1) → Phosphatidylglycerol (dihexadec-9-enoyl, n-C16:1) + phosphate | cytosol | 3.1.3.27 | Clostridium_massilioamazoniensis_ND2.RAST.CDS.2967 or Clostridium_massilioamazoniensis_ND2.RAST.CDS.1017 | -
Phosphatidylserine syntase (n-C16:1) | CDP-1,2-dihexadec-9-enoylglycerol + L-serine → CMP + H+ + phosphatidylserine (dihexadec-9-enoyl, n-C16:1) | cytosol | 2.7.8.8 | Clostridium_massilioamazoniensis_ND2.RAST.CDS.1660 | -
Phosphatidylserine decarboxylase (n-C16:1) | H+ + phosphatidylserine (dihexadec-9-enoyl, n-C16:1) → CO2 + phosphatidylethanolamine (dihexadec-9enoyl, n-C16:1) | cytosol | 4.1.1.65 | Clostridium_massilioamazoniensis_ND2.RAST.CDS.3457 | -
Lysophospholipase L1 (2-acylglycerophosphotidate, n-C16:1) | 1-hexadec-9-enoyl-sn-glycerol 3-phosphate + H2O → Glycerol 3-phosphate + H+ + Hexadecenoate (n-C16:1) | cytosol | 3.1.1.5 | Clostridium_massilioamazoniensis_ND2.RAST.CDS.1032 or Clostridium_massilioamazoniensis_ND2.RAST.CDS.1212 | -
glycerol-3-phosphate acyltransferase (C18:0) | Glycerol 3-phosphate + Octadecanoyl-ACP (n-C18:0ACP) → 1-octadecanoyl-sn-glycerol 3-phosphate + acyl carrier protein | cytosol | 2.3.1.15 | Clostridium_massilioamazoniensis_ND2.RAST.CDS.2331 and unknown gene | -
stearoyl-1-acylglycerol-3-phosphate O-acyltransferase | 1-octadecanoyl-sn-glycerol 3-phosphate + Stearoyl-CoA (n-C18:0CoA) → CoA + 1,2-dioctadecanoyl-sn-glycerol 3-phosphate | cytosol | 2.3.1.51 | Clostridium_massilioamazoniensis_ND2.RAST.CDS.1137 or Clostridium_massilioamazoniensis_ND2.RAST.CDS.2162 or Clostridium_massilioamazoniensis_ND2.RAST.CDS.1667 | -
CDP-diacylglycerol synthetase (n-C18:0) | CTP + H+ + 1,2-dioctadecanoyl-sn-glycerol 3-phosphate → CDP-1,2-dioctadecanoylglycerol + Diphosphate | cytosol | 2.7.7.41 | Clostridium_massilioamazoniensis_ND2.RAST.CDS.2305 | -
Phosphatidylglycerol synthase (n-C18:0) | CDP-1,2-dioctadecanoylglycerol + Glycerol 3-phosphate → CMP + H+ + Phosphatidylglycerophosphate (dioctadecanoyl, n-C18:0) | cytosol | 2.7.8.5 | Clostridium_massilioamazoniensis_ND2.RAST.CDS.2284 | -
phosphatidylglycerol phosphate phosphatase (n-C18:0) | H2O + Phosphatidylglycerophosphate (dioctadecanoyl, n-C18:0) → Phosphatidylglycerol (dioctadecanoyl, n-C18:0) + phosphate | cytosol | 3.1.3.27 | Clostridium_massilioamazoniensis_ND2.RAST.CDS.1017 or Clostridium_massilioamazoniensis_ND2.RAST.CDS.2967 | -
Phosphatidylserine syntase (n-C18:0) | CDP-1,2-dioctadecanoylglycerol + L-serine → CMP + H+ + phosphatidylserine (dioctadecanoyl, n-C18:0) | cytosol | 2.7.8.8 | Clostridium_massilioamazoniensis_ND2.RAST.CDS.1660 | -
Phosphatidylserine decarboxylase (n-C18:0) | H+ + phosphatidylserine (dioctadecanoyl, n-C18:0) → CO2 + phosphatidylethanolamine (dioctadecanoyl, n-C18:0) | cytosol | 4.1.1.65 | Clostridium_massilioamazoniensis_ND2.RAST.CDS.3457 | -
1-octadecanoyl-sn-glycerol 3-phosphate O-acyltransferase (n-C18:0) | 1-octadecanoyl-sn-glycerol 3-phosphate + Octadecanoyl-ACP (n-C18:0ACP) → acyl carrier protein + 1,2-dioctadecanoyl-sn-glycerol 3-phosphate | cytosol | 2.3.1.51 | Clostridium_massilioamazoniensis_ND2.RAST.CDS.1667 or Clostridium_massilioamazoniensis_ND2.RAST.CDS.2162 or Clostridium_massilioamazoniensis_ND2.RAST.CDS.1137 | -
Lysophospholipase L1 (2-acylglycerophosphotidate, n-C18:0) | 1-octadecanoyl-sn-glycerol 3-phosphate + H2O → Glycerol 3-phosphate + H+ + octadecanoate (n-C18:0) | cytosol | 3.1.1.5 | Clostridium_massilioamazoniensis_ND2.RAST.CDS.1032 or Clostridium_massilioamazoniensis_ND2.RAST.CDS.1212 | -
glycerol-3-phosphate acyltransferase (C18:1) | Glycerol 3-phosphate + cis-octadec-11-enoyl-[acyl-carrier protein] (n-C18:1) → 1-octadec-11-enoyl-sn-glycerol 3-phosphate + acyl carrier protein | cytosol | 2.3.1.15 | unknown gene and Clostridium_massilioamazoniensis_ND2.RAST.CDS.2331 | -
1-octadec-7-enoyl-sn-glycerol 3-phosphate O-acyltransferase (n-C18:1) | 1-octadec-11-enoyl-sn-glycerol 3-phosphate + cis-octadec-11-enoyl-[acyl-carrier protein] (n-C18:1) → acyl carrier protein + 1,2-dioctadec-11-enoyl-sn-glycerol 3-phosphate | cytosol | 2.3.1.51 | Clostridium_massilioamazoniensis_ND2.RAST.CDS.2162 or Clostridium_massilioamazoniensis_ND2.RAST.CDS.1667 or Clostridium_massilioamazoniensis_ND2.RAST.CDS.1137 | -
CDP-diacylglycerol synthetase (n-C18:1) | CTP + H+ + 1,2-dioctadec-11-enoyl-sn-glycerol 3-phosphate → CDP-1,2-dioctadec-11-enoylglycerol + Diphosphate | cytosol | 2.7.7.41 | Clostridium_massilioamazoniensis_ND2.RAST.CDS.2305 | -
Phosphatidylglycerol synthase (n-C18:1) | CDP-1,2-dioctadec-11-enoylglycerol + Glycerol 3-phosphate → CMP + H+ + Phosphatidylglycerophosphate (dioctadec-11-enoyl, n-C18:1) | cytosol | 2.7.8.5 | Clostridium_massilioamazoniensis_ND2.RAST.CDS.2284 | -
phosphatidylglycerol phosphate phosphatase (n-C18:1) | H2O + Phosphatidylglycerophosphate (dioctadec-11-enoyl, n-C18:1) → Phosphatidylglycerol (dioctadec-11-enoyl, n-C18:1) + phosphate | cytosol | 3.1.3.27 | Clostridium_massilioamazoniensis_ND2.RAST.CDS.1017 or Clostridium_massilioamazoniensis_ND2.RAST.CDS.2967 | -
Phosphatidylserine syntase (n-C18:1) | CDP-1,2-dioctadec-11-enoylglycerol + L-serine → CMP + H+ + phosphatidylserine (dioctadec-11-enoyl, n-C18:1) | cytosol | 2.7.8.8 | Clostridium_massilioamazoniensis_ND2.RAST.CDS.1660 | -
Phosphatidylserine decarboxylase (n-C18:1) | H+ + phosphatidylserine (dioctadec-11-enoyl, n-C18:1) → CO2 + phosphatidylethanolamine (dioctadec-11-enoyl, n-C18:1) | cytosol | 4.1.1.65 | Clostridium_massilioamazoniensis_ND2.RAST.CDS.3457 | -
Lysophospholipase L1 (2-acylglycerophosphotidate, n-C18:1) | 1-octadec-11-enoyl-sn-glycerol 3-phosphate + H2O → Glycerol 3-phosphate + H+ + octadecenoate (n-C18:1) | cytosol | 3.1.1.5 | Clostridium_massilioamazoniensis_ND2.RAST.CDS.1032 or Clostridium_massilioamazoniensis_ND2.RAST.CDS.1212 | -
anteisopentadecanoyl-glycerol-3-phosphate O-acyltransferase | fa4coa,Anteiso-C15:0 CoA Anteisopentadecanoyl-CoA + Glycerol 3-phosphate + H+ → 1-anteisopentadecanoyl-sn-glycerol 3-phosphate (12-methyl-tetradecanoyl, anteiso-C15) + CoA | cytosol | 2.3.1.15 | Clostridium_massilioamazoniensis_ND2.RAST.CDS.2331 and unknown gene | -
anteisopentadecanoyl-1-acylglycerol-3-phosphate O-acyltransferase | 1-anteisopentadecanoyl-sn-glycerol 3-phosphate (12-methyl-tetradecanoyl, anteiso-C15) + fa4coa,Anteiso-C15:0 CoA Anteisopentadecanoyl-CoA → CoA + H+ + 1,2-dianteisopentadecanoyl-sn-glycerol 3-phosphate (12-methyl-tetradecanoyl, anteiso-C15) | cytosol | 2.3.1.51 | Clostridium_massilioamazoniensis_ND2.RAST.CDS.2162 or Clostridium_massilioamazoniensis_ND2.RAST.CDS.1667 or Clostridium_massilioamazoniensis_ND2.RAST.CDS.1137 | -
anteisopentadecanoyl-phosphatidate cytidylyltransferase | CTP + H+ + 1,2-dianteisopentadecanoyl-sn-glycerol 3-phosphate (12-methyl-tetradecanoyl, anteiso-C15) → CDP-1,2-dianteisopentadecanoylglycerol (12-methyl-tetradecanoyl, anteiso-C15) + Diphosphate | cytosol | 2.7.7.41 | Clostridium_massilioamazoniensis_ND2.RAST.CDS.2305 | -
anteisopentadecanoyl-CDPdiacylglycerolsn-glycerol-3-phosphate 3-phosphatidyltransferase | CDP-1,2-dianteisopentadecanoylglycerol (12-methyl-tetradecanoyl, anteiso-C15) + Glycerol 3-phosphate → CMP + H+ + Phosphatidylglycerophosphate (12-methyl-tetradecanoyl, anteiso-C15) | cytosol | 2.7.8.5 | Clostridium_massilioamazoniensis_ND2.RAST.CDS.2284 | -
anteisopentadecanoyl-Phosphatidylglycerophosphate phosphohydrolase | H2O + Phosphatidylglycerophosphate (12-methyl-tetradecanoyl, anteiso-C15) → Phosphatidylglycerol (12-methyl-tetradecanoyl, anteiso-C15) + phosphate | cytosol | 3.1.3.27 | Clostridium_massilioamazoniensis_ND2.RAST.CDS.1017 or Clostridium_massilioamazoniensis_ND2.RAST.CDS.2967 | -
anteisopentadecanoyl-CDPdiacylglycerol-serine O-phosphatidyltransferase | CDP-1,2-dianteisopentadecanoylglycerol (12-methyl-tetradecanoyl, anteiso-C15) + L-serine → CMP + H+ + Phosphatidylserine (12-methyl-tetradecanoyl, anteiso-C15) | cytosol | 2.7.8.8 | Clostridium_massilioamazoniensis_ND2.RAST.CDS.1660 | -
anteisopentadecanoyl-phosphatidylserine decarboxylase | H+ + Phosphatidylserine (12-methyl-tetradecanoyl, anteiso-C15) → CO2 + Phosphatidylethanolamine (12-methyl-tetradecanoyl, anteiso-C15) | cytosol | 4.1.1.65 | Clostridium_massilioamazoniensis_ND2.RAST.CDS.3457 | -
anteisoheptadecanoyl-glycerol-3-phosphate O-acyltransferase | fa12coa,Anteiso-C17:0 CoA Anteisoheptadecanoyl-CoA + Glycerol 3-phosphate → 1-anteisoheptadecanoyl-sn-glycerol 3-phosphate (14-methyl-hexadecanoyl, anteiso-C17) + CoA | cytosol | 2.3.1.15 | Clostridium_massilioamazoniensis_ND2.RAST.CDS.2331 and unknown gene | -
anteisoheptadecanoyl-1-acylglycerol-3-phosphate O-acyltransferase | 1-anteisoheptadecanoyl-sn-glycerol 3-phosphate (14-methyl-hexadecanoyl, anteiso-C17) + fa12coa,Anteiso-C17:0 CoA Anteisoheptadecanoyl-CoA → CoA + 1,2-dianteisoheptadecanoyl-sn-glycerol 3-phosphate (14-methyl-hexadecanoyl, anteiso-C17) | cytosol | 2.3.1.51 | Clostridium_massilioamazoniensis_ND2.RAST.CDS.1137 or Clostridium_massilioamazoniensis_ND2.RAST.CDS.2162 or Clostridium_massilioamazoniensis_ND2.RAST.CDS.1667 | -
anteisoheptadecanoyl-phosphatidate cytidylyltransferase | CTP + H+ + 1,2-dianteisoheptadecanoyl-sn-glycerol 3-phosphate (14-methyl-hexadecanoyl, anteiso-C17) → CDP-1,2-dianteisoheptadecanoylglycerol (14-methyl-hexadecanoyl, anteiso-C17) + Diphosphate | cytosol | 2.7.7.41 | Clostridium_massilioamazoniensis_ND2.RAST.CDS.2305 | -
anteisoheptadecanoyl-CDPdiacylglycerolsn-glycerol-3-phosphate 3-phosphatidyltransferase | CDP-1,2-dianteisoheptadecanoylglycerol (14-methyl-hexadecanoyl, anteiso-C17) + Glycerol 3-phosphate → CMP + H+ + Phosphatidylglycerophosphate (14-methyl-hexadecanoyl, anteiso-C17) | cytosol | 2.7.8.5 | Clostridium_massilioamazoniensis_ND2.RAST.CDS.2284 | -
anteisoheptadecanoyl-Phosphatidylglycerophosphate phosphohydrolase | H2O + Phosphatidylglycerophosphate (14-methyl-hexadecanoyl, anteiso-C17) → Phosphatidylglycerol (14-methyl-hexadecanoyl, anteiso-C17) + phosphate | cytosol | 3.1.3.27 | Clostridium_massilioamazoniensis_ND2.RAST.CDS.1017 or Clostridium_massilioamazoniensis_ND2.RAST.CDS.2967 | -
anteisoheptadecanoyl-CDPdiacylglycerol-serine O-phosphatidyltransferase | CDP-1,2-dianteisoheptadecanoylglycerol (14-methyl-hexadecanoyl, anteiso-C17) + L-serine → CMP + H+ + Phosphatidylserine (14-methyl-hexadecanoyl, anteiso-C17) | cytosol | 2.7.8.8 | Clostridium_massilioamazoniensis_ND2.RAST.CDS.1660 | -